One subsystem of 1134687.230 (emmamglass/ProbioticsAndWomensHealth), a genome-scale metabolic model of Klebsiella michiganensis: 3 reactions and 12 genes.
The model file names no subsystems; reactions are grouped by the subsystem or pathway that their identifiers have in BiGG, VMH, KEGG or MetaCyc, so a group may be only a fragment of its pathway.
The model names genes by KEGG entries, such as pcay:FRD00_07775. These are probably homologs, not this organism's own genes.

reaction | equation | compartment | EC | gene rule | PMID
Sulfatide sulfohydrolase | Sulfatide + H2O <-> Cerebroside + Sulfate + H+ | cytosol | 3.1.6.1, 3.1.6.8 | pcay:FRD00_07775 or vir:X953_15095 or bfa:Bfae_28180 | -
Digalactosylceramide galactohydrolase | Digalactosylceramide + H2O <-> beta D-Galactose + Cerebroside | cytosol | 3.2.1.22 | koc:AB185_25665 or koc:AB185_06745 | -
R06099 | LacCer + H2O <-> alpha-D-Galactose + Glucocerebroside | cytosol | 3.2.1.23 | fgg:FSB75_17425 or pmw:B2K_29645 or sphe:GFH32_12385 or kpnk:BN49_2708 or kom:HR38_19715 or vbh:CMV30_06060 or lrs:PX52LOC_03356 | -

Subsystem: Sphingolipid metabolism